KBase model GCF_000014705.1: Alanine, aspartate and glutamate metabolism
Organism: Shewanella frigidimarina NCIMB 400
17 reactions and 21 genes.
The model file names no subsystems; reactions are grouped by the subsystem or pathway that their identifiers have in BiGG, VMH, KEGG or MetaCyc, so a group may be only a fragment of its pathway.

reaction | equation | compartment | EC | gene rule | PMID
rxn00262_c0: L-Aspartic acid:oxygen oxidoreductase (deaminating) | H2O + O2 + L-Aspartate → NH3 + H2O2 + Oxaloacetate | cytosol | 1.4.3.16, 1.4.3.2 | nadB [SFRI_RS15175] | -
rxn00260_c0: L-Aspartate:2-oxoglutarate aminotransferase | 2-Oxoglutarate + L-Aspartate ⇌ L-Glutamate + Oxaloacetate | cytosol | 2.6.1.1 | SFRI_RS10935 and SFRI_RS10405 | -
rxn00555_c0: L-glutamine:D-fructose-6-phosphate isomerase (deaminating) | L-Glutamine + D-fructose-6-phosphate ⇌ L-Glutamate + D-Glucosamine phosphate | cytosol | 2.6.1.16 | glmS [SFRI_RS20780] | -
rxn00503_c0: (S)-1-pyrroline-5-carboxylate:NAD+ oxidoreductase | 2 H2O + NAD + 1-Pyrroline-5-carboxylate ⇌ NADH + L-Glutamate + H+ | cytosol | 1.5.1.12 | putA [SFRI_RS02920] | -
rxn00182_c0: L-Glutamate:NAD+ oxidoreductase (deaminating) | H2O + NAD + L-Glutamate ⇌ NADH + NH3 + 2-Oxoglutarate + H+ | cytosol | 1.4.1.2, 1.4.1.3, 1.4.1.4 | SFRI_RS11455 | -
rxn01204_c0: 4-Aminobutanoate:2-oxoglutarate aminotransferase | 2-Oxoglutarate + GABA ⇌ L-Glutamate + 4-Oxobutanoate | cytosol | 2.6.1.19 | gabT [SFRI_RS15520] | -
rxn00187_c0: L-Glutamate:ammonia ligase (ADP-forming) | ATP + NH3 + L-Glutamate → ADP + Phosphate + L-Glutamine + H+ | cytosol | 6.3.1.2 | glnA [SFRI_RS01695] | -
rxn00416_c0: L-aspartate:L-glutamine amido-ligase (AMP-forming) | H2O + ATP + L-Aspartate + L-Glutamine → PPi + AMP + L-Glutamate + 2 H+ + L-Asparagine | cytosol | 6.3.5.4 | asnB [SFRI_RS08250] | -
rxn00194_c0: L-glutamate 1-carboxy-lyase (4-aminobutanoate-forming) | L-Glutamate + H+ → CO2 + GABA | cytosol | 4.1.1.15 | panP [SFRI_RS13560] | -
rxn00085_c0: L-Glutamate:NADP+ oxidoreductase (transaminating) | NADP + 2 L-Glutamate ⇌ NADPH + 2-Oxoglutarate + L-Glutamine + H+ | cytosol | 1.4.1.13 | SFRI_RS15255 and SFRI_RS20535 and SFRI_RS16760 and gltB [SFRI_RS15250] | -
rxn00189_c0: L-Glutamine amidohydrolase | H2O + L-Glutamine → NH3 + L-Glutamate | cytosol | 3.5.1.2, 3.5.1.38, 6.3.5.4 | glsB [SFRI_RS14835] | -
rxn00508_c0: Succinate-semialdehyde:NAD+ oxidoreductase | H2O + NAD + 4-Oxobutanoate → NADH + Succinate + 2 H+ | cytosol | 1.2.1.16, 1.2.1.24 | SFRI_RS10450 | -
rxn00272_c0: L-Alanine:glyoxylate aminotransferase | L-Alanine + Glyoxalate ⇌ Pyruvate + Glycine | cytosol | 2.6.1.44 | SFRI_RS02195 | -
rxn00278_c0: L-Alanine:NAD+ oxidoreductase (deaminating) | H2O + NAD + L-Alanine ⇌ NADH + NH3 + Pyruvate + H+ | cytosol | 1.4.1.1 | ald [SFRI_RS09220] | -
rxn01434_c0: L-Citrulline:L-aspartate ligase (AMP-forming) | ATP + L-Aspartate + Citrulline ⇌ PPi + AMP + 2 H+ + L-Argininosuccinate | cytosol | 6.3.4.5 | SFRI_RS01040 | -
rxn00802_c0: 2-(Nomega-L-arginino)succinate arginine-lyase (fumarate-forming) | L-Argininosuccinate ⇌ L-Arginine + Fumarate | cytosol | 4.3.2.1 | argH [SFRI_RS01045] | -
rxn00347_c0: L-Aspartate ammonia-lyase | L-Aspartate ⇌ NH3 + Fumarate | cytosol | 3.5.1.38, 4.3.1.1 | aspA [SFRI_RS03525] | -

Genes: nadB, asnB, argH, SFRI_RS02195, glmS, putA, SFRI_RS11455, gabT, SFRI_RS10450, glnA, glsB, ald, SFRI_RS10935, SFRI_RS10405, panP, SFRI_RS01040, SFRI_RS15255, SFRI_RS20535, SFRI_RS16760, gltB, aspA